Fatty acid metabolism - Bifidobacterium animalis subsp. lactis Bi-07
KEGG pathway bls01212
Organism: Bifidobacterium animalis subsp. lactis Bi-07 (Prokaryotes > Bacteria > Actinomycetota > Bifidobacterium)
Projected from a reference pathway through KEGG orthologs, so not all of it need apply to this organism.
Class: Pathway map

[Fatty acid biosynthesis, elongation (module M00083, complete in this genome)]
1) Acetyl-[acyl-carrier protein] + Malonyl-[acyl-carrier protein] => Acetoacetyl-[acp]. Acetyl-[acyl-carrier protein] + Malonyl-[acyl-carrier protein] <=> Acetoacetyl-[acp] + CO2 + Acyl-carrier protein (R04355, EC 2.3.1.-). Catalysed by fatty acid synthase, bacteria type: W91_0328.
2) Acetoacetyl-[acp] => (3R)-3-Hydroxybutanoyl-[acyl-carrier protein]. (3R)-3-Hydroxybutanoyl-[acyl-carrier protein] + NADP+ <=> Acetoacetyl-[acp] + NADPH + H+ (R04533, EC 2.3.1.-). Catalysed by fatty acid synthase, bacteria type: W91_0328.
3) (3R)-3-Hydroxybutanoyl-[acyl-carrier protein] => But-2-enoyl-[acyl-carrier protein]. (3R)-3-Hydroxybutanoyl-[acyl-carrier protein] <=> But-2-enoyl-[acyl-carrier protein] + H2O (R04428, EC 2.3.1.-). Catalysed by fatty acid synthase, bacteria type: W91_0328.
4) But-2-enoyl-[acyl-carrier protein] => Butyryl-[acp]. Butyryl-[acp] + NAD+ <=> But-2-enoyl-[acyl-carrier protein] + NADH + H+ (R04429, EC 2.3.1.-). Catalysed by fatty acid synthase, bacteria type: W91_0328.
5) Butyryl-[acp] + Malonyl-[acyl-carrier protein] => 3-Oxohexanoyl-[acp]. Butyryl-[acp] + Malonyl-[acyl-carrier protein] <=> 3-Oxohexanoyl-[acp] + CO2 + Acyl-carrier protein (R04952, EC 2.3.1.-). Catalysed by fatty acid synthase, bacteria type: W91_0328.
6) 3-Oxohexanoyl-[acp] => (3R)-3-Hydroxyhexanoyl-[acyl-carrier protein]. (3R)-3-Hydroxyhexanoyl-[acyl-carrier protein] + NADP+ <=> 3-Oxohexanoyl-[acp] + NADPH + H+ (R04953, EC 2.3.1.-). Catalysed by fatty acid synthase, bacteria type: W91_0328.
7) (3R)-3-Hydroxyhexanoyl-[acyl-carrier protein] => trans-Hex-2-enoyl-[acp]. (3R)-3-Hydroxyhexanoyl-[acyl-carrier protein] <=> trans-Hex-2-enoyl-[acp] + H2O (R04954, EC 2.3.1.-). Catalysed by fatty acid synthase, bacteria type: W91_0328.
8) trans-Hex-2-enoyl-[acp] => Hexanoyl-[acp]. Hexanoyl-[acp] + NAD+ <=> trans-Hex-2-enoyl-[acp] + NADH + H+ (R04955, EC 2.3.1.-). Catalysed by fatty acid synthase, bacteria type: W91_0328.
9) Hexanoyl-[acp] + Malonyl-[acyl-carrier protein] => 3-Oxooctanoyl-[acp]. Hexanoyl-[acp] + Malonyl-[acyl-carrier protein] <=> 3-Oxooctanoyl-[acp] + CO2 + Acyl-carrier protein (R04957, EC 2.3.1.-). Catalysed by fatty acid synthase, bacteria type: W91_0328.
10) 3-Oxooctanoyl-[acp] => (3R)-3-Hydroxyoctanoyl-[acyl-carrier protein]. (3R)-3-Hydroxyoctanoyl-[acyl-carrier protein] + NADP+ <=> 3-Oxooctanoyl-[acp] + NADPH + H+ (R04536, EC 2.3.1.-). Catalysed by fatty acid synthase, bacteria type: W91_0328.
11) (3R)-3-Hydroxyoctanoyl-[acyl-carrier protein] => trans-Oct-2-enoyl-[acp]. (3R)-3-Hydroxyoctanoyl-[acyl-carrier protein] <=> trans-Oct-2-enoyl-[acp] + H2O (R04537, EC 2.3.1.-). Catalysed by fatty acid synthase, bacteria type: W91_0328.
12) trans-Oct-2-enoyl-[acp] => Octanoyl-[acp]. Octanoyl-[acp] + NAD+ <=> trans-Oct-2-enoyl-[acp] + NADH + H+ (R04958, EC 2.3.1.-). Catalysed by fatty acid synthase, bacteria type: W91_0328.
13) Octanoyl-[acp] + Malonyl-[acyl-carrier protein] => 3-Oxodecanoyl-[acp]. Octanoyl-[acp] + Malonyl-[acyl-carrier protein] <=> 3-Oxodecanoyl-[acp] + CO2 + Acyl-carrier protein (R04960, EC 2.3.1.-). Catalysed by fatty acid synthase, bacteria type: W91_0328.
14) 3-Oxodecanoyl-[acp] => (3R)-3-Hydroxydecanoyl-[acyl-carrier protein]. (3R)-3-Hydroxydecanoyl-[acyl-carrier protein] + NADP+ <=> 3-Oxodecanoyl-[acp] + NADPH (R04534, EC 2.3.1.-). Catalysed by fatty acid synthase, bacteria type: W91_0328.
15) (3R)-3-Hydroxydecanoyl-[acyl-carrier protein] => trans-Dec-2-enoyl-[acp]. (3R)-3-Hydroxydecanoyl-[acyl-carrier protein] <=> trans-Dec-2-enoyl-[acp] + H2O (R04535, EC 2.3.1.-). Catalysed by fatty acid synthase, bacteria type: W91_0328.
16) trans-Dec-2-enoyl-[acp] => Decanoyl-[acp]. Decanoyl-[acp] + NAD+ <=> trans-Dec-2-enoyl-[acp] + NADH + H+ (R04961, EC 2.3.1.-). Catalysed by fatty acid synthase, bacteria type: W91_0328.
17) Decanoyl-[acp] + Malonyl-[acyl-carrier protein] => 3-Oxododecanoyl-[acp]. Decanoyl-[acp] + Malonyl-[acyl-carrier protein] <=> 3-Oxododecanoyl-[acp] + CO2 + Acyl-carrier protein (R04963, EC 2.3.1.-). Catalysed by fatty acid synthase, bacteria type: W91_0328.
18) 3-Oxododecanoyl-[acp] => (3R)-3-Hydroxydodecanoyl-[acyl-carrier protein]. (3R)-3-Hydroxydodecanoyl-[acyl-carrier protein] + NADP+ <=> 3-Oxododecanoyl-[acp] + NADPH + H+ (R04964, EC 2.3.1.-). Catalysed by fatty acid synthase, bacteria type: W91_0328.
19) (3R)-3-Hydroxydodecanoyl-[acyl-carrier protein] => trans-Dodec-2-enoyl-[acp]. (3R)-3-Hydroxydodecanoyl-[acyl-carrier protein] <=> trans-Dodec-2-enoyl-[acp] + H2O (R04965, EC 2.3.1.-). Catalysed by fatty acid synthase, bacteria type: W91_0328.
20) trans-Dodec-2-enoyl-[acp] => Dodecanoyl-[acyl-carrier protein]. Dodecanoyl-[acyl-carrier protein] + NAD+ <=> trans-Dodec-2-enoyl-[acp] + NADH + H+ (R04724, EC 2.3.1.-). Catalysed by fatty acid synthase, bacteria type: W91_0328.
21) Dodecanoyl-[acyl-carrier protein] + Malonyl-[acyl-carrier protein] => 3-Oxotetradecanoyl-[acp]. Dodecanoyl-[acyl-carrier protein] + Malonyl-[acyl-carrier protein] <=> 3-Oxotetradecanoyl-[acp] + CO2 + Acyl-carrier protein (R04726, EC 2.3.1.-). Catalysed by fatty acid synthase, bacteria type: W91_0328.
22) 3-Oxotetradecanoyl-[acp] => (3R)-3-Hydroxytetradecanoyl-[acyl-carrier protein]. (3R)-3-Hydroxytetradecanoyl-[acyl-carrier protein] + NADP+ <=> 3-Oxotetradecanoyl-[acp] + NADPH + H+ (R04566, EC 2.3.1.-). Catalysed by fatty acid synthase, bacteria type: W91_0328.
23) (3R)-3-Hydroxytetradecanoyl-[acyl-carrier protein] => trans-Tetradec-2-enoyl-[acp]. (3R)-3-Hydroxytetradecanoyl-[acyl-carrier protein] <=> trans-Tetradec-2-enoyl-[acp] + H2O (R04568, EC 2.3.1.-). Catalysed by fatty acid synthase, bacteria type: W91_0328.
24) trans-Tetradec-2-enoyl-[acp] => Tetradecanoyl-[acp]. Tetradecanoyl-[acp] + NAD+ <=> trans-Tetradec-2-enoyl-[acp] + NADH + H+ (R04966, EC 2.3.1.-). Catalysed by fatty acid synthase, bacteria type: W91_0328.
25) Tetradecanoyl-[acp] + Malonyl-[acyl-carrier protein] => 3-Oxohexadecanoyl-[acp]. Tetradecanoyl-[acp] + Malonyl-[acyl-carrier protein] <=> 3-Oxohexadecanoyl-[acp] + CO2 + Acyl-carrier protein (R04968, EC 2.3.1.-). Catalysed by fatty acid synthase, bacteria type: W91_0328.
26) 3-Oxohexadecanoyl-[acp] => (3R)-3-Hydroxypalmitoyl-[acyl-carrier protein]. (3R)-3-Hydroxypalmitoyl-[acyl-carrier protein] + NADP+ <=> 3-Oxohexadecanoyl-[acp] + NADPH + H+ (R04543, EC 2.3.1.-). Catalysed by fatty acid synthase, bacteria type: W91_0328.
27) (3R)-3-Hydroxypalmitoyl-[acyl-carrier protein] => trans-Hexadec-2-enoyl-[acp]. (3R)-3-Hydroxypalmitoyl-[acyl-carrier protein] <=> trans-Hexadec-2-enoyl-[acp] + H2O (R04544, EC 2.3.1.-). Catalysed by fatty acid synthase, bacteria type: W91_0328.
28) trans-Hexadec-2-enoyl-[acp] => Hexadecanoyl-[acp]. Hexadecanoyl-[acp] + NAD+ <=> trans-Hexadec-2-enoyl-[acp] + NADH + H+ (R04969, EC 2.3.1.-). Catalysed by fatty acid synthase, bacteria type: W91_0328.

[Fatty acid biosynthesis, initiation (module M00082, partly present)]
1) Acetyl-CoA => Malonyl-CoA. ATP + Acetyl-CoA + HCO3- <=> ADP + Orthophosphate + Malonyl-CoA (R00742, EC 6.4.1.2). Catalysed by acetyl-CoA/propionyl-CoA/long-chain acyl-CoA carboxylase, biotin carboxylase, biotin carboxyl carrier protein: W91_0140, W91_0325.
2) Malonyl-CoA => Malonyl-[acyl-carrier protein]. Malonyl-CoA + Acyl-carrier protein <=> CoA + Malonyl-[acyl-carrier protein] (R01626, EC 2.3.1.-). Catalysed by fatty acid synthase, bacteria type: W91_0328.
3) From the substrate of step 1: Acetyl-CoA => Acetyl-[acyl-carrier protein]. Acetyl-CoA + Acyl-carrier protein <=> CoA + Acetyl-[acyl-carrier protein] (R01624, EC 2.3.1.-). Catalysed by fatty acid synthase, bacteria type: W91_0328.
4) Acetyl-[acyl-carrier protein] + Malonyl-[acyl-carrier protein] => Acetoacetyl-[acp]. Reaction R04355 (W91_0328), as in step 1 of module M00083.

[Further reactions]
Hexadecanoic acid => Palmitoyl-CoA. ATP + Hexadecanoic acid + CoA <=> AMP + Palmitoyl-CoA + Diphosphate (R01280, EC 6.2.1.3). Catalysed by long-chain-fatty-acid---CoA ligase: W91_0705, W91_0795, W91_0926, W91_1439.
Hexadecanoyl-[acp] => 3-Oxostearoyl-[acp]. Hexadecanoyl-[acp] + Malonyl-[acyl-carrier protein] <=> 3-Oxostearoyl-[acp] + Acyl-carrier protein + CO2 (R07762, EC 2.3.1.-). Catalysed by fatty acid synthase, bacteria type: W91_0328.
3-Oxostearoyl-[acp] => (3R)-3-Hydroxyoctadecanoyl-[acyl-carrier protein]. 3-Oxostearoyl-[acp] + NADPH + H+ <=> (3R)-3-Hydroxyoctadecanoyl-[acyl-carrier protein] + NADP+ (R07763, EC 2.3.1.-). Catalysed by fatty acid synthase, bacteria type: W91_0328.
(3R)-3-Hydroxyoctadecanoyl-[acyl-carrier protein] => (2E)-Octadecenoyl-[acp]. (3R)-3-Hydroxyoctadecanoyl-[acyl-carrier protein] <=> (2E)-Octadecenoyl-[acp] + H2O (R07764, EC 2.3.1.-). Catalysed by fatty acid synthase, bacteria type: W91_0328.
(2E)-Octadecenoyl-[acp] => Octadecanoyl-[acyl-carrier protein]. (2E)-Octadecenoyl-[acp] + NADH + H+ <=> Octadecanoyl-[acyl-carrier protein] + NAD+ (R07765, EC 2.3.1.-). Catalysed by fatty acid synthase, bacteria type: W91_0328.
Hexadecanoyl-[acp] => Palmitoyl-CoA. Hexadecanoyl-[acp] + CoA <=> Palmitoyl-CoA + Acyl-carrier protein (R10700, EC 2.3.1.-). Catalysed by fatty acid synthase, bacteria type: W91_0328.

[Modules complete in this genome]
beta-Oxidation, acyl-CoA synthesis (M00086)
Fatty acid biosynthesis, elongation (M00083)
